BOFsensitivity_PA (jdtibochab/sensitivityAnalysis): Glycolysis / Gluconeogenesis;Carbon fixation
Organism: an organism or community that the file does not name
6 reactions and 7 genes.

1. phosphoglycerate kinase, chloroplast (PGKh), EC 2.7.2.3
   3-Phospho-D-glyceroyl phosphate + ADP <-> 3-Phospho-D-glycerate + ATP  (chloroplast)
   Genes: maker_Scaffold_101-augustus-gene-0.72
   KEGG R01512

2. phosphoglycerate kinase (PGK), EC 2.7.2.3
   3-Phospho-D-glycerate + ATP <-> 3-Phospho-D-glyceroyl phosphate + ADP  (cytosol)
   Genes: maker_Scaffold_65-augustus-gene-0.259
   KEGG R01512

3. phosphoglycerate kinase, mitochondrial (PGKm), EC 2.7.2.3
   3-Phospho-D-glyceroyl phosphate + ADP <-> 3-Phospho-D-glycerate + ATP  (mitochondrion)
   Genes: maker_Scaffold_65-augustus-gene-0.259
   KEGG R01512

4. pyruvate kinase (PYK), EC 2.7.1.40
   ADP + H+ + Phosphoenolpyruvate -> ATP + Pyruvate  (cytosol)
   Genes: (maker_Scaffold_138-augustus-gene-0.87) or (maker_Scaffold_273-augustus-gene-0.92) or (genemark_Scaffold_480-abinit-gene-0.6) or (augustus_masked_Scaffold_395-abinit-gene-0.6)
   KEGG R00200

5. pyruvate kinase, mitochondrial (PYKm), EC 2.7.1.40
   ADP + H+ + Phosphoenolpyruvate -> ATP + Pyruvate  (mitochondrion)
   KEGG R00200

6. triosephosphate isomerase (TPIh), EC 5.3.1.1
   Dihydroxyacetone phosphate <-> D-glyceraldehyde 3-phosphate  (chloroplast)
   Genes: augustus_masked_Scaffold_203-abinit-gene-0.4
   KEGG R01015

Genes: maker_Scaffold_101-augustus-gene-0.72, maker_Scaffold_65-augustus-gene-0.259, maker_Scaffold_138-augustus-gene-0.87, maker_Scaffold_273-augustus-gene-0.92, genemark_Scaffold_480-abinit-gene-0.6, augustus_masked_Scaffold_395-abinit-gene-0.6, augustus_masked_Scaffold_203-abinit-gene-0.4